One subsystem of SRR9205578.asm1 (Gibbons-Lab/2021_microbiome_course_data), a genome-scale metabolic model of an organism or community that the file does not name: 3 reactions and 7 genes.
The model file names no subsystems; reactions are grouped by the subsystem or pathway that their identifiers have in BiGG, VMH, KEGG or MetaCyc, so a group may be only a fragment of its pathway.

1. 3 hydroxyacyl CoA dehydratase  3 hydroxybutanoyl CoA, EC 4.2.1.150, 4.2.1.17, 4.2.1.55
   S 3 Hydroxybutyryl CoA <=> Crotonoyl-CoA + H2O  (cytosol)
   Genes: k141_19_243

2. 3 hydroxyacyl CoA dehydratase  3 hydroxydodecanoyl CoA, EC 4.2.1.17, 4.2.1.74
   (S)-3-Hydroxydodecanoyl-CoA <=> H2O + Trans Dodec 2 enoyl CoA  (cytosol)
   Genes: k141_19_243

3. B-ketoacyl synthetase (n-C14:0), EC 2.3.1.41
   Acetyl-CoA + 17 H+ + 6 Malonyl CoA + 12 Nicotinamide adenine dinucleotide phosphate - reduced => 6 CO2 + 7 Coenzyme A + 5 H2O + 12 Nicotinamide adenine dinucleotide phosphate + Tetradecanoate (n-C14:0)  (cytosol)
   Genes: (k141_14_47 and k141_23_217 and k141_23_81 and k141_5_57 and k141_6_36) or (k141_12_235 and k141_14_47 and k141_23_217 and k141_23_81 and k141_5_57 and k141_6_36)

Genes: k141_19_243, k141_14_47, k141_23_217, k141_23_81, k141_5_57, k141_6_36, k141_12_235

Subsystem: Lipids